One subsystem of Oligella urethralis UMB0345 21837 8 92 1 (ModelSEED/AGORA2_models), a genome-scale metabolic model of Oligella urethralis: 77 reactions and 63 genes.
The model file names no subsystems; reactions are grouped by the subsystem or pathway that their identifiers have in BiGG, VMH, KEGG or MetaCyc, so a group may be only a fragment of its pathway.

- Adenosyl cobinamide phosphate + GTP + H+ → Adenosine-GDP-cobinamide + Diphosphate in the cytoplasm. Adenosyl cobinamide phosphate guanyltransferase (EC 2.7.1.156), no gene assigned. MetaNetX MNXR356.
- Adenosine-GDP-cobinamide + N1-(alpha-D-ribosyl)-5,6-dimethylbenzimidazole → Adenosylcobalamin + GMP + H+ in the cytoplasm. Adenosylcobalamin 5-phosphate synthase (EC 3.1.3.73), no gene assigned. MetaNetX MNXR81563.
- apoprotein + CoA → acyl carrier protein + H+ + adenosine 3,5-bismonophosphate(4-) in the cytoplasm. acyl-carrier protein synthase (EC 2.7.8.7), encoded by CJ230_RS03035. MetaNetX MNXR81542.
- chorismate + L-glutamine → 4-amino-4-deoxychorismate + L-glutamate in the cytoplasm. 4-amino-4-deoxychorismate synthase (EC 2.6.1.85), encoded by CJ230_RS00880 or CJ230_RS00880 or CJ230_RS04940. MetaNetX MNXR30623.
- 4-amino-4-deoxychorismate → 4-Aminobenzoate + H+ + Pyruvate in the cytoplasm. 4-aminobenzoate synthase (EC 4.1.3.38), encoded by CJ230_RS04940. MetaNetX MNXR467.
- Glyceraldehyde 3-phosphate + H+ + Pyruvate → CO2 + 1-deoxy-D-xylulose 5-phosphate in the cytoplasm. 1-deoxy-D-xylulose 5-phosphate synthase (EC 4.1.3.37), encoded by CJ230_RS10110. MetaNetX MNXR55306.
- ATP + L-cysteine + 1-deoxy-D-xylulose 5-phosphate + L-tyrosine → 4-Hydroxy-benzyl alcohol + 4-Methyl-5-(2-phosphoethyl)-thiazole + L-alanine + AMP + CO2 + H2O + H+ + Diphosphate in the cytoplasm. thiazole phosphate synthesis, encoded by CJ230_RS05600 and unknown genes and CJ230_RS06465. MetaNetX MNXR69971.
- 2-Methyl-4-amino-5-hydroxymethylpyrimidine diphosphate + 4-Methyl-5-(2-phosphoethyl)-thiazole + H+ → Diphosphate + Thiamin monophosphate in the cytoplasm. thiamine-phosphate diphosphorylase (EC 2.5.1.3), encoded by CJ230_RS01325. MetaNetX MNXR55960.
- ATP + Thiamin monophosphate → ADP + Thiamine diphosphate in the cytoplasm. thiamine-phosphate kinase (EC 2.7.4.16), encoded by CJ230_RS06425.
- L-alanine + H+ + Pimeloyl-CoA ⇌ 8-Amino-7-oxononanoate + CO2 + CoA in the cytoplasm. 8-amino-7-oxononanoate synthase (EC 2.3.1.47), encoded by CJ230_RS00415. MetaNetX MNXR733.
- 8-Amino-7-oxononanoate + S-Adenosyl-L-methionine ⇌ S-Adenosyl-4-methylthio-2-oxobutanoate + 7,8-Diaminononanoate in the cytoplasm. adenosylmethionine-8-amino-7-oxononanoate transaminase (EC 2.6.1.62), encoded by CJ230_RS00410. MetaNetX MNXR700.
- ATP + CO2 + 7,8-Diaminononanoate → ADP + Dethiobiotin + 3 H+ + phosphate in the cytoplasm. dethiobiotin synthase (EC 6.3.3.3), encoded by CJ230_RS00430. MetaNetX MNXR1455.
- S-Adenosyl-L-methionine + Dethiobiotin + Sulfur → Biotin + 5-Deoxyadenosine + H+ + L-methionine in the cytoplasm. Biotin synthase (EC 2.8.1.6), encoded by CJ230_RS03915. MetaNetX MNXR81823.
- ATP + Dihydropteroate + L-glutamate → ADP + 7,8-Dihydrofolate + H+ + phosphate in the cytoplasm. dihydrofolate synthase (EC 6.3.2.12), encoded by CJ230_RS04710 and CJ230_RS04710. MetaNetX MNXR32670.
- 7,8-Dihydrofolate + H+ + NADPH ⇌ NADP+ + 5,6,7,8-Tetrahydrofolate in the cytoplasm. Dihydrofolate Reductase (EC 1.5.1.3), encoded by CJ230_RS06265. Rhea 15012; KEGG R00939; MetaNetX MNXR97401.
- ATP + L-cysteine + L-glutamate → ADP + gamma-L-Glutamyl-L-cysteine + H+ + phosphate in the cytoplasm. Gamma-Glutamylcysteine Synthetase (EC 6.3.2.2), encoded by CJ230_RS01015. Rhea 13288; KEGG R00894; MetaNetX MNXR100074.
- ATP + gamma-L-Glutamyl-L-cysteine + Glycine → ADP + Reduced glutathione + H+ + phosphate in the cytoplasm. Glutathione Synthetase (EC 6.3.2.3), encoded by CJ230_RS08995. Rhea 13560; KEGG R00497; MetaNetX MNXR100450.
- ATP + L-glutamate + tRNA (Glu) → AMP + L-Glutamyl-tRNA(Glu) + Diphosphate in the cytoplasm. Glutamyl-tRNA synthetase (EC 6.1.1.17), encoded by CJ230_RS01455. MetaNetX MNXR48752.
- L-Glutamyl-tRNA(Glu) + H+ + NADPH → L-Glutamate 1-semialdehyde + NADP+ + tRNA (Glu) in the cytoplasm. glutamyl-tRNA reductase (EC 1.2.1.70), encoded by CJ230_RS06080. MetaNetX MNXR48203.
- L-Glutamate 1-semialdehyde ⇌ 5-Amino-4-oxopentanoate in the cytoplasm. glutamate-1-semialdehyde aminotransferase (EC 5.4.3.8), encoded by CJ230_RS01320. MetaNetX MNXR2422.
- 2 5-Amino-4-oxopentanoate → 2 H2O + H+ + Porphobilinogen in the cytoplasm. Porphobilinogen Synthase (EC 4.2.1.24), encoded by CJ230_RS00590. Rhea 24067; KEGG R00036; MetaNetX MNXR103095.
- H2O + 4 Porphobilinogen → Hydroxymethylbilane + 4 Ammonium in the cytoplasm. Hydroxymethylbilane Synthase (EC 2.5.1.61, 4.3.1.8), encoded by CJ230_RS04950. Rhea 13188; KEGG R00084; MetaNetX MNXR100658.
- Hydroxymethylbilane → H2O + Uroporphyrinogen III in the cytoplasm. Uroporphyrinogen-Iii Synthase (EC 4.2.1.75), encoded by CJ230_RS04945. KEGG R03165; MetaNetX MNXR105139.
- 4 H+ + Uroporphyrinogen III → 4 CO2 + Coproporphyrinogen III in the cytoplasm. Uroporphyrinogen Decarboxylase (Uroporphyrinogen Iii) (EC 4.1.1.37), encoded by CJ230_RS00915. KEGG R03197; MetaNetX MNXR105140.
- 2 S-Adenosyl-L-methionine + Coproporphyrinogen III → 2 CO2 + 2 5-Deoxyadenosine + 2 L-methionine + Protoporphyrinogen IX in the cytoplasm. Oxygen Independent coproporphyrinogen-III oxidase (EC 1.3.99.22), encoded by CJ230_RS10540. MetaNetX MNXR1273.
- L-glutamate + 2-Oxo-3-hydroxy-4-phosphobutanoate ⇌ 2-Oxoglutarate + O-Phospho-4-hydroxy-L-threonine in the cytoplasm. O-Phospho-4-hydroxy-L-threonine:2-oxoglutarate aminotransferase (EC 2.6.1.52), encoded by CJ230_RS06710. MetaNetX MNXR32039.
- H2O + O-Phospho-4-hydroxy-L-threonine → 4-Hydroxy-L-threonine + phosphate in the cytoplasm. 4-Hydroxy-L-threonine synthase (EC 4.2.3.1), encoded by CJ230_RS06925. MetaNetX MNXR239.
- 5-amino-1-(5-phospho-D-ribosyl)imidazole + H2O + NAD+ → 4-Amino-2-methyl-5-phosphomethylpyrimidine + 2 Formate + 3 H+ + NADH in the cytoplasm. 4-amino-2-methyl-5-phosphomethylpyrimidine synthetase, no gene assigned. MetaNetX MNXR68362.
- 4-Amino-2-methyl-5-phosphomethylpyrimidine + ATP → 2-Methyl-4-amino-5-hydroxymethylpyrimidine diphosphate + ADP in the cytoplasm. phosphomethylpyrimidine kinase (EC 2.7.4.7), encoded by CJ230_RS06200. MetaNetX MNXR69768.
- 5-Amino-6-(5-phosphoribosylamino)uracil + H+ + NADPH → 5-Amino-6-(5-phosphoribitylamino)uracil + NADP+ in the cytoplasm. 5-amino-6-(5-phosphoribosylamino)uracil reductase (EC 1.1.1.193), encoded by CJ230_RS01535. MetaNetX MNXR745.
- L-aspartate + H+ → beta-alanine + CO2 in the cytoplasm. Aspartate 1-Decarboxylase (EC 4.1.1.11, 4.1.1.15), encoded by CJ230_RS03400. Rhea 19500; KEGG R00489; MetaNetX MNXR96077.
- beta-alanine + ATP + (R)-Pantoate → AMP + H+ + (R)-Pantothenate + Diphosphate in the cytoplasm. pantothenate synthase (EC 6.3.2.1), encoded by CJ230_RS05400. MetaNetX MNXR4088.
- ATP + (R)-Pantothenate → D-4-Phosphopantothenate + ADP + H+ in the cytoplasm. Pantothenate Kinase (EC 2.7.1.33), encoded by CJ230_RS10420. Rhea 16376; KEGG R03018; MetaNetX MNXR103050.
- ATP + Cobinamide + H+ ⇌ Adenosyl cobinamide + triphosphate(5-) in the cytoplasm. Cobinamide adenyltransferase (EC 2.5.1.17), no gene assigned. MetaNetX MNXR81868.
- chorismate → 4-hydroxybenzoate + Pyruvate in the cytoplasm. Chorismate pyruvate lyase (EC 4.1.3.40), encoded by CJ230_RS06770. MetaNetX MNXR1161.
- 4-hydroxybenzoate + all-trans-Octaprenyl diphosphate → 3-Octaprenyl-4-hydroxybenzoate + Diphosphate in the cytoplasm. Hydroxybenzoate octaprenyltransferase (EC 2.5.1.39), encoded by CJ230_RS00750. MetaNetX MNXR55621.
- 3-Octaprenyl-4-hydroxybenzoate + H+ → 2-Octaprenylphenol + CO2 in the cytoplasm. Octaprenyl-hydroxybenzoate decarboxylase (EC 4.1.1.-), encoded by CJ230_RS04075 or CJ230_RS06100. MetaNetX MNXR3978.
- 2-Octaprenylphenol + 2 ATP + 3 H2O + NAD+ → 2-Octaprenyl-6-hydroxyphenol + 2 ADP + 3 H+ + NADH + 2 phosphate in the cytoplasm. 2-Octaprenylphenol hydroxylase (anaerobic), no gene assigned. MetaNetX MNXR3981.
- 2-Octaprenyl-6-hydroxyphenol + S-Adenosyl-L-methionine → 2-Octaprenyl-6-methoxyphenol + S-Adenosyl-L-homocysteine + H+ in the cytoplasm. 2-octaprenyl-6-hydroxyphenol methylase (EC 2.1.1.222, 2.1.1.64), encoded by CJ230_RS06725. MetaNetX MNXR3953.
- 2-Octaprenyl-6-methoxyphenol + 2 ATP + 3 H2O + NAD+ → 2-Octaprenyl-6-methoxy-1,4-benzoquinol + 2 ADP + 3 H+ + NADH + 2 phosphate in the cytoplasm. 2-octaprenyl-6-methoxyphenol hydroxylase (anaerobic) (EC 1.14.13.-), no gene assigned.
- 2-Octaprenyl-6-methoxy-1,4-benzoquinol + S-Adenosyl-L-methionine → 2-Octaprenyl-3-methyl-6-methoxy- 1,4-benzoquinol + S-Adenosyl-L-homocysteine + H+ in the cytoplasm. 2-Octaprenyl-6-methoxy-benzoquinol methylase (EC 2.1.1.201), no gene assigned. MetaNetX MNXR69584.
- 2-Octaprenyl-3-methyl-6-methoxy- 1,4-benzoquinol + 2 ATP + 3 H2O + NAD+ → 2-Octaprenyl-3-methyl-5-hydroxy-6-methoxy-1,4-benzoquinol + 2 ADP + 3 H+ + NADH + 2 phosphate in the cytoplasm. 2-Octaprenyl-3-methyl-6-methoxy-1,4-benzoquinol hydroxylase (anaerobic) (EC 1.14.13.-), no gene assigned. MetaNetX MNXR69587.
- 2-Octaprenyl-3-methyl-5-hydroxy-6-methoxy-1,4-benzoquinol + S-Adenosyl-L-methionine → S-Adenosyl-L-homocysteine + H+ + Ubiquinol-8 in the cytoplasm. 3-Dimethylubiquinonol 3-methyltransferase (EC 2.1.1.64), no gene assigned. MetaNetX MNXR1632.
- D-ribulose 5-phosphate(2-) → 3,4-dihydroxy-2-butanone 4-phosphate + Formate + H+ in the cytoplasm. 3,4-Dihydroxy-2-butanone-4-phosphate synthase (EC 4.1.99.12), encoded by CJ230_RS06410 and CJ230_RS06410. MetaNetX MNXR26412.
- 4-(1-D-Ribitylamino)-5-aminouracil + 3,4-dihydroxy-2-butanone 4-phosphate → 6,7-Dimethyl-8-(1-D-ribityl)lumazine + 2 H2O + phosphate in the cytoplasm. riboflavin synthase (EC 2.5.1.9), encoded by CJ230_RS06415. MetaNetX MNXR82301.
- 2 6,7-Dimethyl-8-(1-D-ribityl)lumazine → 4-(1-D-Ribitylamino)-5-aminouracil + Riboflavin in the cytoplasm. riboflavin synthase (EC 2.5.1.9), encoded by CJ230_RS01540. MetaNetX MNXR84099.
- ATP + Riboflavin → ADP + FMN + H+ in the cytoplasm. Riboflavin Kinase (EC 2.7.1.26), encoded by CJ230_RS07365 and CJ230_RS07365. KEGG R00549; MetaNetX MNXR103429.
- ATP + FMN + H+ → FAD + Diphosphate in the cytoplasm. FMN Adenylyltransferase (EC 2.7.7.2), encoded by CJ230_RS07365 and CJ230_RS07365. Rhea 17240; KEGG R00161; MetaNetX MNXR95501.
- 1,4-Dihydroxy-2-naphthoate + H+ + all-trans-Octaprenyl diphosphate → 2-Demethylmenaquinol 8 + CO2 + Diphosphate in the cytoplasm. 1,4-dihydroxy-2-naphthoate octaprenyltransferase (EC 2.5.1.74), no gene assigned. MetaNetX MNXR55224.
- 2-Demethylmenaquinol 8 + S-Adenosyl-L-methionine → S-Adenosyl-L-homocysteine + H+ + Menaquinol 8 in the cytoplasm. S-adenosylmethione:2-demthylmenaquinole methyltransferase (menaquinone 8) (EC 2.1.1.163), no gene assigned. MetaNetX MNXR710.
- ATP + Dephospho-CoA → ADP + CoA + H+ in the cytoplasm. Dephospho Coenzyme A Kinase (EC 2.7.1.24), encoded by CJ230_RS10480. Rhea 18248; KEGG R00130; MetaNetX MNXR97762.
- D-Erythrose 4-phosphate + H2O + NAD+ ⇌ 4-Phospho-D-erythronate + 2 H+ + NADH in the cytoplasm. Erythrose 4-phosphate dehydrogenase (EC 1.2.1.72), encoded by CJ230_RS04110. MetaNetX MNXR1822.
- GTP + H2O → 7,8-dihydroneopterin 3-triphosphate(4-) + Formate + H+ in the cytoplasm. GTP Cyclohydrolase I (EC 3.5.4.16), encoded by CJ230_RS10045 or CJ230_RS10105. Rhea 17476; KEGG R00424; MetaNetX MNXR100453.
- ATP + GTP → AMP + Guanosine 3-diphosphate 5-triphosphate + H+ in the cytoplasm. GTP diphosphokinase (EC 2.7.6.5), encoded by CJ230_RS02730 or CJ230_RS08140. MetaNetX MNXR69192.
- 4-Amino-5-hydroxymethyl-2-methylpyrimidine + ATP → 4-Amino-2-methyl-5-phosphomethylpyrimidine + ADP + H+ in the cytoplasm. hydroxymethylpyrimidine kinase (ATP) (EC 2.7.1.49), encoded by CJ230_RS06200. MetaNetX MNXR2985.
- H2O + Isochorismate → 2,3-Dihydro-2,3-dihydroxybenzoate + Pyruvate in the cytoplasm. isochorismatase (EC 3.3.2.1), encoded by CJ230_RS00755. MetaNetX MNXR74013.
- 2-C-methyl-D-erythritol 4-phosphate + CTP + H+ → 4-(cytidine 5-diphospho)-2-C-methyl-D-erythritol + Diphosphate in the cytoplasm. 2-C-methyl-D-erythritol 4-phosphate cytidylyltransferase (EC 2.7.7.60), encoded by CJ230_RS05120. MetaNetX MNXR69431.
- 4-(cytidine 5-diphospho)-2-C-methyl-D-erythritol + ATP → 2-phospho-4-(cytidine 5-diphospho)-2-C-methyl-D-erythritol + ADP + H+ in the cytoplasm. 4-(cytidine 5-diphospho)-2-C-methyl-D-erythritol kinase (EC 2.7.1.148), encoded by CJ230_RS06340. MetaNetX MNXR1102.
- 2-phospho-4-(cytidine 5-diphospho)-2-C-methyl-D-erythritol → 2-C-methyl-D-erythritol 2,4-cyclodiphosphate + CMP in the cytoplasm. 2-C-methyl-D-erythritol 2,4-cyclodiphosphate synthase (EC 4.6.1.12), encoded by CJ230_RS05115. MetaNetX MNXR3474.
- 2-C-methyl-D-erythritol 2,4-cyclodiphosphate + NADH → 1-hydroxy-2-methyl-2-(E)-butenyl 4-diphosphate + H2O + NAD+ in the cytoplasm. 2C-methyl-D-erythritol 2,4 cyclodiphosphate dehydratase (EC 1.17.7.1), encoded by CJ230_RS08305. MetaNetX MNXR55700.
- 1-hydroxy-2-methyl-2-(E)-butenyl 4-diphosphate + H+ + NADH → Dimethylallyl diphosphate + H2O + NAD+ in the cytoplasm. 1-hydroxy-2-methyl-2-(E)-butenyl 4-diphosphate reductase (dmpp) (EC 1.17.1.2), encoded by CJ230_RS02110. MetaNetX MNXR68731.
- Dimethylallyl diphosphate + Isopentenyl diphosphate → Geranyl diphosphate + Diphosphate in the cytoplasm. Dimethylallyltranstransferase (EC 2.5.1.1), encoded by unknown gene and CJ230_RS10115 and CJ230_RS01280 and unknown gene. Rhea 22411; KEGG R01658; MetaNetX MNXR97512.
- Geranyl diphosphate + Isopentenyl diphosphate → Farnesyl diphosphate + Diphosphate in the cytoplasm. Geranyltranstransferase (EC 2.5.1.10), encoded by unknown gene and CJ230_RS10115 and CJ230_RS01280 and unknown gene. Rhea 19364; KEGG R02003; MetaNetX MNXR99634.
- Farnesyl diphosphate + 8 Isopentenyl diphosphate → 8 Diphosphate + Undecaprenyl diphosphate in the cytoplasm. Undecaprenyl diphosphate synthase (EC 2.5.1.31), encoded by CJ230_RS04645. MetaNetX MNXR55990.
- 1-hydroxy-2-methyl-2-(E)-butenyl 4-diphosphate + H+ + NADH → H2O + Isopentenyl diphosphate + NAD+ in the cytoplasm. 1-hydroxy-2-methyl-2-(E)-butenyl 4-diphosphate reductase (ipdp) (EC 1.17.1.2), encoded by CJ230_RS02110. MetaNetX MNXR55660.
- 3-methyl-2-oxobutanoate + H2O + 5,10-Methylenetetrahydrofolate → 2-Dehydropantoate + 5,6,7,8-Tetrahydrofolate in the cytoplasm. 3-methyl-2-oxobutanoate hydroxymethyltransferase (EC 2.1.2.11), encoded by CJ230_RS07555. MetaNetX MNXR3626.
- ATP + NAD+ → ADP + H+ + NADP+ in the cytoplasm. NAD Kinase (EC 2.7.1.23), encoded by CJ230_RS07215. Rhea 18632; KEGG R00104; MetaNetX MNXR101882.
- ATP + Deamino-NAD+ + Ammonium → AMP + H+ + NAD+ + Diphosphate in the cytoplasm. NAD synthase (nh3) (EC 6.3.1.5, 6.3.5.1), encoded by CJ230_RS06780. Rhea 21191; KEGG R00189; MetaNetX MNXR101897.
- H2O + Nicotinamide → Nicotinate + Ammonium in the cytoplasm. nicotinamidase (EC 3.5.1.19), encoded by CJ230_RS10575. MetaNetX MNXR83458.
- NAD+ + Pyridoxine 5-phosphate → H+ + NADH + Pyridoxal 5-phosphate in the cytoplasm. pyridoxine 5-phosphate oxidase (anaerboic (EC 1.4.3.5), no gene assigned.
- N-((R)-4-Phosphopantothenoyl)-L-cysteine + H+ → CO2 + Pantetheine 4-phosphate in the cytoplasm. Phosphopantothenoylcysteine Decarboxylase (EC 4.1.1.36), encoded by CJ230_RS07350 and CJ230_RS07350. Rhea 16796; KEGG R03269; MetaNetX MNXR103098.
- H2O + Guanosine 3,5-bis(diphosphate) → GDP + Diphosphate in the cytoplasm. guanosine-3,5-bis(diphosphate) 3-diphosphatase (EC 3.1.7.2), encoded by CJ230_RS08140. MetaNetX MNXR69771.
- Dihydroxyacetone phosphate + Iminoaspartate → 2 H2O + phosphate + quinolinate(2-) in the cytoplasm. quinolinate synthase (EC 4.1.99.-), encoded by CJ230_RS03115. MetaNetX MNXR84092.
- 2 H+ + 5-Phospho-alpha-D-ribose 1-diphosphate + quinolinate(2-) → CO2 + Nicotinate D-ribonucleotide + Diphosphate in the cytoplasm. Nicotinate-Nucleotide Diphosphorylase (Carboxylating) (EC 2.4.2.19), encoded by CJ230_RS02390. Rhea 12736; KEGG R03348; MetaNetX MNXR101980.
- 5,6-Dimethylbenzimidazole + Nicotinate D-ribonucleotide → N1-(5-Phospho-alpha-D-ribosyl)-5,6-dimethylbenzimidazole + H+ + Nicotinate in the cytoplasm. Nicotinate-nucleotide dimethylbenzimidazole phosphoribosyltransferase (EC 2.4.2.21), no gene assigned. MetaNetX MNXR3837.
- N1-(5-Phospho-alpha-D-ribosyl)-5,6-dimethylbenzimidazole + H2O → phosphate + N1-(alpha-D-ribosyl)-5,6-dimethylbenzimidazole in the cytoplasm. alpha-ribazole 5-phosphate phosphatase (EC 3.1.3.-), no gene assigned. MetaNetX MNXR4671.
- Fe2+ + sirohydrochlorin → 3 H+ + Siroheme in the cytoplasm. sirohydrochlorin ferrochelatase (EC 2.1.1.107, 1.3.1.76, 4.99.1.4), encoded by CJ230_RS09410. MetaNetX MNXR69900.

Genes: CJ230_RS06925, CJ230_RS03035, CJ230_RS04940, CJ230_RS00880, CJ230_RS00410, CJ230_RS00415, CJ230_RS01535, CJ230_RS03400, CJ230_RS03915, CJ230_RS06340, CJ230_RS06770, CJ230_RS10540, CJ230_RS06410, CJ230_RS00430, CJ230_RS06265, CJ230_RS04710, CJ230_RS10115, CJ230_RS01280, CJ230_RS02110, CJ230_RS10480, CJ230_RS10110, CJ230_RS04110, CJ230_RS07365, CJ230_RS01320, CJ230_RS01015, CJ230_RS06080, CJ230_RS01455, CJ230_RS08995, CJ230_RS10045, CJ230_RS10105, CJ230_RS02730, CJ230_RS08140, CJ230_RS00750, CJ230_RS04950, CJ230_RS06200, CJ230_RS00755, CJ230_RS08305, CJ230_RS05115, CJ230_RS05120, CJ230_RS07555, CJ230_RS07215, CJ230_RS06780, CJ230_RS10575, CJ230_RS02390, CJ230_RS06710, CJ230_RS06725, CJ230_RS04075, CJ230_RS06100, CJ230_RS05400, CJ230_RS10420, CJ230_RS00590, CJ230_RS07350, CJ230_RS03115, CJ230_RS06415, CJ230_RS01540, CJ230_RS09410, CJ230_RS05600, CJ230_RS06465, CJ230_RS06425, CJ230_RS01325, CJ230_RS04645, CJ230_RS04945, CJ230_RS00915

Subsystem: Cofactor and Prosthetic Group Biosynthesis